AGORA2 Clostridium sordellii ATCC 9714: Pyrimidine synthesis
Organism: Clostridium sordellii ATCC 9714
23 reactions and 42 genes.

1. Carbamoyl-Phosphate Synthase (Glutamine-Hydrolysing) (CBPS), EC 6.3.5.5
   2 ATP + L-glutamine + Water + Bicarbonate → 2 ADP + Carbamoyl phosphate + L-glutamate + 2 proton + hydrogenphosphate  (cytosol)
   Genes: (g.209151.CDS.4919 or g.209151.CDS.5192 or g.209151.CDS.5296 or g.209151.CDS.5832) and (g.209151.CDS.5560 or g.209151.CDS.5146)
   Rhea 18636; KEGG R00575; MetaNetX MNXR96485

2. aspartate carbamoyltransferase (ASPCT), EC 2.1.3.2
   L-aspartate + Carbamoyl phosphate → N-Carbamoyl-L-aspartate + proton + hydrogenphosphate  (cytosol)
   Genes: g.209151.CDS.1428 or g.209151.CDS.1734
   Rhea 20016; KEGG R01397; MetaNetX MNXR96080

3. Dihydroorotase (DHORTS), EC 3.5.2.3
   (S)-dihydroorotate + Water ⇌ N-Carbamoyl-L-aspartate + proton  (cytosol)
   Genes: (g.209151.CDS.1595 or g.209151.CDS.4814 or g.209151.CDS.4946 or g.209151.CDS.1682) or (g.209151.CDS.3709 or g.209151.CDS.3827)
   Rhea 24299; KEGG R01993; MetaNetX MNXR97428

4. dihydoorotic acid dehydrogenase (quinone8) (DHORD2), EC 1.3.5.2
   (S)-dihydroorotate + Ubiquinone-8 → Orotate + Ubiquinol-8  (cytosol)
   Genes: (g.209151.CDS.1910 or g.209151.CDS.1748) and (g.209151.CDS.1558 or g.209151.CDS.1184)
   MetaNetX MNXR68704

5. Orotidine-5-phosphate pyrophosphate phosphoribosyltransferase (OROTPT), EC 2.4.2.10
   Orotate + 5-Phospho-alpha-D-ribose 1-diphosphate → Orotidine 5-phosphate + Diphosphate  (cytosol)
   Genes: g.209151.CDS.1249 or (g.209151.CDS.650 or g.209151.CDS.456)
   MetaNetX MNXR69599

6. Orotidine-5-Phosphate Decarboxylase (OMPDC), EC 4.1.1.23
   proton + Orotidine 5-phosphate → Carbon dioxide + UMP  (cytosol)
   Genes: g.209151.CDS.5414 or g.209151.CDS.5455 or g.209151.CDS.5644
   Rhea 11599; KEGG R00965; MetaNetX MNXR102190

7. dihydroorotic acid (menaquinone-8) (DHORD5), EC 1.3.5.2
   (S)-dihydroorotate + Menaquinone 8 → Menaquinol 8 + Orotate  (cytosol)
   Genes: (g.209151.CDS.1748 or g.209151.CDS.1910) and (g.209151.CDS.1558 or g.209151.CDS.1184)
   MetaNetX MNXR26702

8. thymidine kinase GTPThymidine (TMDK2), EC 2.7.1.21
   GTP + Thymidine → dTMP + GDP + proton  (cytosol)

9. Uridine Kinase (ATP:Uridine) (URIK1), EC 2.7.1.213, 2.7.1.48
   ATP + Uridine → ADP + proton + UMP  (cytosol)
   Genes: g.209151.CDS.1045 or (g.209151.CDS.1006 or g.209151.CDS.1379 or g.209151.CDS.1868 or g.209151.CDS.1067) or (g.209151.CDS.3631 or g.209151.CDS.3655)
   KEGG R00964; MetaNetX MNXR105162

10. cytidine kinase (dCTP:Cytidine) (URIK10), EC 2.7.1.48
   Cytidine + dCTP → CMP + dCDP + proton  (cytosol)
   Genes: g.209151.CDS.1045 or (g.209151.CDS.3655 or g.209151.CDS.3631)
   MetaNetX MNXR73903

11. cytidine kinase (dUTP:Cytidine) (URIK11), EC 2.7.1.48
   Cytidine + dUTP → CMP + dUDP + proton  (cytosol)
   Genes: g.209151.CDS.1045 or (g.209151.CDS.3631 or g.209151.CDS.3655)
   MetaNetX MNXR73904

12. cytidine kinase (dATP:Cytidine) (URIK12), EC 2.7.1.48
   Cytidine + dATP → CMP + dADP + proton  (cytosol)
   Genes: g.209151.CDS.1045 or (g.209151.CDS.3655 or g.209151.CDS.3631)
   MetaNetX MNXR59265

13. cytidine kinase (dGTP:Cytidine) (URIK13), EC 2.7.1.48
   Cytidine + dGTP → CMP + dGDP + proton  (cytosol)
   Genes: g.209151.CDS.1045 or (g.209151.CDS.3631 or g.209151.CDS.3655)
   MetaNetX MNXR73843

14. cytidine kinase (dTTP:Cytidine) (URIK14), EC 2.7.1.48
   Cytidine + dTTP → CMP + dTDP + proton  (cytosol)
   Genes: g.209151.CDS.1045 or (g.209151.CDS.3655 or g.209151.CDS.3631)
   MetaNetX MNXR73844

15. uridine kinase (GTP:Uridine) (URIK2), EC 2.7.1.48
   GTP + Uridine → GDP + proton + UMP  (cytosol)
   Genes: g.209151.CDS.1045 or (g.209151.CDS.1067 or g.209151.CDS.1868 or g.209151.CDS.1006 or g.209151.CDS.1379) or (g.209151.CDS.3655 or g.209151.CDS.3631)
   KEGG R00968; MetaNetX MNXR105163

16. uridine kinase (ITP:Uridine) (URIK3), EC 2.7.1.48
   ITP(3-) + Uridine → proton + IDP(3-) + UMP  (cytosol)
   Genes: g.209151.CDS.1045 or (g.209151.CDS.1067 or g.209151.CDS.1868 or g.209151.CDS.1379 or g.209151.CDS.1006) or (g.209151.CDS.3631 or g.209151.CDS.3655)
   KEGG R00970; MetaNetX MNXR105164

17. uridine kinase (UTP:Uridine) (URIK4), EC 2.7.1.48
   Uridine + UTP → proton + UDP + UMP  (cytosol)
   Genes: g.209151.CDS.1045 or (g.209151.CDS.3631 or g.209151.CDS.3655)
   MetaNetX MNXR73712

18. uridine kinase (dCTP:Uridine) (URIK5), EC 2.7.1.48
   dCTP + Uridine → dCDP + proton + UMP  (cytosol)
   Genes: g.209151.CDS.1045 or (g.209151.CDS.3631 or g.209151.CDS.3655)
   MetaNetX MNXR73895

19. uridine kinase (dUTP:Uridine) (URIK6), EC 2.7.1.48
   dUTP + Uridine → dUDP + proton + UMP  (cytosol)
   Genes: g.209151.CDS.1045 or (g.209151.CDS.3655 or g.209151.CDS.3631)
   MetaNetX MNXR73896

20. uridine kinase (dATP:Uridine) (URIK7), EC 2.7.1.48
   dATP + Uridine → dADP + proton + UMP  (cytosol)
   Genes: g.209151.CDS.1045 or (g.209151.CDS.3655 or g.209151.CDS.3631)
   MetaNetX MNXR59266

21. uridine kinase (dGTP:Uridine) (URIK8), EC 2.7.1.48
   dGTP + Uridine → dGDP + proton + UMP  (cytosol)
   Genes: g.209151.CDS.1045 or (g.209151.CDS.3631 or g.209151.CDS.3655)
   MetaNetX MNXR73814

22. uridine kinase (dTTP:Uridine) (URIK9), EC 2.7.1.48
   dTTP + Uridine → dTDP + proton + UMP  (cytosol)
   Genes: g.209151.CDS.1045 or (g.209151.CDS.3631 or g.209151.CDS.3655)
   MetaNetX MNXR73845

23. yUMP synthetase (YUMPS), EC 4.2.1.70
   alpha-D-Ribose 5-phosphate + uracil ⇌ Water + Pseudouridine 5-phosphate  (cytosol)
   Genes: ((g.209151.CDS.4485 or g.209151.CDS.4853) and (g.209151.CDS.566 or g.209151.CDS.454 or g.209151.CDS.4838)) or ((g.209151.CDS.810 or g.209151.CDS.157) and g.209151.CDS.919 and unknown genes and (g.209151.CDS.1425 or g.209151.CDS.3556 or g.209151.CDS.1526) and unknown gene)
   MetaNetX MNXR70083